Cardiolipin Biosynthesis CL(i-15:0/16:0/i-16:0/22:0) (SMP0236053)

Organism: Homo sapiens
Category: Metabolite Pathway / Metabolic

Summary:
Cardiolipin (CL) is an important component of the inner mitochondrial membrane where it constitutes about 20% of the total lipid composition. It is essential for the optimal function of numerous enzymes that are involved in mitochondrial energy metabolism (Wikipedia). Cardiolipin biosynthesis occurs mainly in the mitochondria, but there also exists an alternative synthesis route for CDP-diacylglycerol that takes place in the endoplasmic reticulum. This second route may supplement this pathway. All membrane-localized enzymes are coloured dark green in the image. First, dihydroxyacetone phosphate (or glycerone phosphate) from glycolysis is used by the cytosolic enzyme glycerol-3-phosphate dehydrogenase [NAD(+)] to synthesize sn-glycerol 3-phosphate. Second, the mitochondrial outer membrane enzyme glycerol-3-phosphate acyltransferase esterifies an acyl-group to the sn-1 position of sn-glycerol 3-phosphate to form 1-acyl-sn-glycerol 3-phosphate (lysophosphatidic acid or LPA). Third, the enzyme 1-acyl-sn-glycerol-3-phosphate acyltransferase converts LPA into phosphatidic acid (PA or 1,2-diacyl-sn-glycerol 3-phosphate) by esterifying an acyl-group to the sn-2 position of the glycerol backbone. PA is then transferred to the inner mitochondrial membrane to continue cardiolipin synthesis. Fourth, magnesium-dependent phosphatidate cytidylyltransferase catalyzes the conversion of PA into CDP-diacylglycerol. Fifth, CDP-diacylglycerol--glycerol-3-phosphate 3-phosphatidyltransferase synthesizes phosphatidylglycerophosphate (PGP). Sixth, phosphatidylglycerophosphatase and protein-tyrosine phosphatase dephosphorylates PGP to form phosphatidylglycerol (PG). Last, cardiolipin synthase catalyzes the synthesis of cardiolipin by transferring a phosphatidyl group from a second CDP-diacylglycerol to PG. It requires a divalent metal cation cofactor.

Reactions among these elements:
1. Dihydroxyacetone phosphate + NADH => Glycerol 3-phosphate + NAD; catalysed by Glycerol-3-phosphate dehydrogenase [NAD(+)], cytoplasmic (GPD1)
2. Isopentadecanoyl-CoA + Glycerol 3-phosphate => Coenzyme A + LysoPA(i-15:0/0:0); catalysed by Glycerol-3-phosphate acyltransferase

Proteins:
Glycerol-3-phosphate dehydrogenase [NAD(+)], cytoplasmic (GPD1, P21695); 1-Acyl-sn-glycerol-3-phosphate acyltransferase epsilon (AGPAT5, Q9NUQ2); Phosphatidate cytidylyltransferase 2 (CDS2, O95674); CDP-diacylglycerol--glycerol-3-phosphate 3-phosphatidyltransferase, mitochondrial (PGS1, Q32NB8); Phosphatidylglycerophosphatase and protein-tyrosine phosphatase 1 (PTPMT1, Q8WUK0); Cardiolipin synthase (CRLS1, Q9UJA2); Glycerol-3-phosphate acyltransferase

Genes in the diagram:
GPAM

Metabolites:
Coenzyme A; Cytidine monophosphate; Cytidine triphosphate; Dihydroxyacetone phosphate; Glycerol 3-phosphate; Hydrogen Ion; Isopentadecanoyl-CoA; LysoPA(i-15:0/0:0); NAD; NADH; PA(i-15:0/16:0); PG(16:0/16:0); Phosphate; Pyrophosphate; Water

References:
PMID 16678169, PMID 21173190, PMID 22409430, PMID 18238778, PMID 24549054, PMID 7772607, PMID 14702039, PMID 17974005